Automatically generated model for Zebrafish-Liver-dko - Zebrafish-Liver-dko (SimonLammmm/ad-pd-retinoid): Butanoate metabolism
Organism: an organism or community that the file does not name
4 reactions.
The model file names no subsystems; reactions are grouped by the subsystem or pathway that their identifiers have in BiGG, VMH, KEGG or MetaCyc, so a group may be only a fragment of its pathway.

reaction | equation | compartment | EC | gene rule | PMID
Butanoyl-CoA:oxygen 2-oxidoreductase [mitochondria] | FAD + Butanoyl-CoA => Crotonoyl-CoA + FADH2 | mitochondrial matrix | 1.3.99.3, 1.3.8.1 | - | -
(R)-3-Hydroxybutanoate:NAD+ oxidoreductase [cytosol] | NAD+ + (R)-3-Hydroxybutanoate <=> NADH + H+ + Acetoacetate | cytoplasm | 1.1.1.30 | - | -
(R)-3-Hydroxybutanoate:NAD+ oxidoreductase [mitochondrial inner membrane] | NAD+ + (R)-3-Hydroxybutanoate <=> NADH + H+ + Acetoacetate | mitochondrial matrix | 1.1.1.30 | - | -
[Golgi membrane] | NADPH + H+ + Butanal <=> NADP+ + 1-Butanol | cytoplasm | 1.1.1, 1.1.1.-, 1.1.1.1 | - | -